One subsystem of Bproducta.tcds.top4.gramPosN.cim8.manual (NoraBeier/cAAMsGEMs_of_SIHUMIx), a genome-scale metabolic model of an organism or community that the file does not name: 75 reactions and 61 genes.
The model file names no subsystems; reactions are grouped by the subsystem or pathway that their identifiers have in BiGG, VMH, KEGG or MetaCyc, so a group may be only a fragment of its pathway.

1. 4-amino-4-deoxychorismate synthase, EC 2.6.1.85
   Chorismate + L-Glutamine -> 4-amino-4-deoxychorismate + L-Glutamate  (cytosol)
   Genes: lcl_CP039126_1_prot_QMW77930_1_2005 and lcl_CP039126_1_prot_QMW77931_1_2006

2. 4-aminobenzoate synthase, EC 4.1.3.38
   4-amino-4-deoxychorismate -> 4-Aminobenzoate + H+ + Pyruvate  (cytosol)
   Genes: lcl_CP039126_1_prot_QMW81371_1_2004

3. Dihydropteroate synthase, EC 2.5.1.15
   4-Aminobenzoate + 6-hydroxymethyl-dihydropterin pyrophosphate -> Dihydropteroate + Diphosphate  (cytosol)
   Genes: lcl_CP039126_1_prot_QMW80132_1_4449

4. Dihydrofolate synthase, EC 6.3.2.12, 6.3.2.17
   ATP + Dihydropteroate + L-Glutamate -> ADP + 7,8-Dihydrofolate + H+ + Phosphate  (cytosol)
   Genes: lcl_CP039126_1_prot_QMW80134_1_4452 or lcl_CP039126_1_prot_QMW80367_1_4707

5. Dihydrofolate reductase, EC 1.5.1.3
   7,8-Dihydrofolate + H+ + NADPH <-> NADP+ + 5,6,7,8-Tetrahydrofolate  (cytosol)
   Genes: lcl_CP039126_1_prot_QMW80140_1_4460

6. 1-deoxy-D-xylulose 5-phosphate synthase, EC 2.2.1.7
   Glyceraldehyde 3-phosphate + H+ + Pyruvate -> CO2 + 1-deoxy-D-xylulose 5-phosphate  (cytosol)
   Genes: lcl_CP039126_1_prot_QMW77760_1_1816

7. 1-deoxy-D-xylulose reductoisomerase, EC 1.1.1.267
   1-deoxy-D-xylulose 5-phosphate + H+ + NADPH -> 2-C-methyl-D-erythritol 4-phosphate + NADP+  (cytosol)
   Genes: lcl_CP039126_1_prot_QMW77921_1_1990

8. 2-C-methyl-D-erythritol 4-phosphate cytidylyltransferase, EC 2.7.7.60
   2-C-methyl-D-erythritol 4-phosphate + CTP + H+ -> 4-(cytidine 5'-diphospho)-2-C-methyl-D-erythritol + Diphosphate  (cytosol)
   Genes: lcl_CP039126_1_prot_QMW77146_1_1144

9. 4-(cytidine 5'-diphospho)-2-C-methyl-D-erythritol kinase, EC 2.7.1.148
   4-(cytidine 5'-diphospho)-2-C-methyl-D-erythritol + ATP -> 2-phospho-4-(cytidine 5'-diphospho)-2-C-methyl-D-erythritol + ADP + H+  (cytosol)
   Genes: lcl_CP039126_1_prot_QMW80793_1_5166

10. 2-C-methyl-D-erythritol 2,4-cyclodiphosphate synthase, EC 4.6.1.12
   2-phospho-4-(cytidine 5'-diphospho)-2-C-methyl-D-erythritol -> 2-C-methyl-D-erythritol 2,4-cyclodiphosphate + CMP  (cytosol)
   Genes: lcl_CP039126_1_prot_QMW79665_1_3913

11. 2C-methyl-D-erythritol 2,4 cyclodiphosphate dehydratase
   2-C-methyl-D-erythritol 2,4-cyclodiphosphate + NADH -> 1-hydroxy-2-methyl-2-(E)-butenyl 4-diphosphate + H2O + NAD+  (cytosol)
   Genes: lcl_CP039126_1_prot_QMW80136_1_4455

12. 1-hydroxy-2-methyl-2-(E)-butenyl 4-diphosphate reductase (dmpp), EC 1.17.1.2
   1-hydroxy-2-methyl-2-(E)-butenyl 4-diphosphate + H+ + NADH -> Dimethylallyl diphosphate + H2O + NAD+  (cytosol)
   Genes: lcl_CP039126_1_prot_QMW78224_1_2325 or lcl_CP039126_1_prot_QMW78225_1_2326

13. Dimethylallyltranstransferase, EC 2.5.1.1
   Dimethylallyl diphosphate + Isopentenyl diphosphate -> Geranyl diphosphate + Diphosphate  (cytosol)
   Genes: lcl_CP039126_1_prot_QMW77759_1_1815

14. Geranyltranstransferase, EC 2.5.1.10
   Geranyl diphosphate + Isopentenyl diphosphate -> Farnesyl diphosphate + Diphosphate  (cytosol)
   Genes: lcl_CP039126_1_prot_QMW77759_1_1815

15. Isopentenyl-diphosphate D-isomerase, EC 5.3.3.2
   Isopentenyl diphosphate <-> Dimethylallyl diphosphate  (cytosol)
   Genes: lcl_CP039126_1_prot_QMW79048_1_3246

16. 1-hydroxy-2-methyl-2-(E)-butenyl 4-diphosphate reductase (ipdp), EC 1.17.1.2
   1-hydroxy-2-methyl-2-(E)-butenyl 4-diphosphate + H+ + NADH -> H2O + Isopentenyl diphosphate + NAD+  (cytosol)
   Genes: lcl_CP039126_1_prot_QMW78224_1_2325 or lcl_CP039126_1_prot_QMW78225_1_2326

17. Glutamyl-tRNA synthetase, EC 6.1.1.17, 6.1.1.24
   ATP + L-Glutamate + TRNA (Glu) -> AMP + L-Glutamyl-tRNA(Glu) + Diphosphate  (cytosol)
   Genes: lcl_CP039126_1_prot_QMW77733_1_1786

18. Glutamyl-tRNA reductase, EC 1.2.1.70
   L-Glutamyl-tRNA(Glu) + H+ + NADPH -> L-Glutamate 1-semialdehyde + NADP+ + TRNA (Glu)  (cytosol)
   Genes: lcl_CP039126_1_prot_QMW78138_1_2231

19. Glutamate-1-semialdehyde aminotransferase, EC 5.4.3.8
   L-Glutamate 1-semialdehyde <-> 5-Amino-4-oxopentanoate  (cytosol)
   Genes: lcl_CP039126_1_prot_QMW78141_1_2235

20. Porphobilinogen synthase, EC 4.2.1.24
   2 5-Amino-4-oxopentanoate -> 2 H2O + H+ + Porphobilinogen  (cytosol)
   Genes: lcl_CP039126_1_prot_QMW81381_1_2234

21. Hydroxymethylbilane synthase, EC 2.5.1.61, 4.3.1.8
   H2O + 4 Porphobilinogen -> Hydroxymethylbilane + 4 Ammonium  (cytosol)

22. Uroporphyrinogen-III synthase, EC 4.2.1.75
   Hydroxymethylbilane -> H2O + Uroporphyrinogen III  (cytosol)
   Genes: lcl_CP039126_1_prot_QMW78140_1_2233

23. Uroporphyrinogen methyltransferase, EC 2.1.1.107
   2 S-Adenosyl-L-methionine + Uroporphyrinogen III -> 2 S-Adenosyl-L-homocysteine + Dihydrosirohydrochlorin + H+  (cytosol)
   Genes: lcl_CP039126_1_prot_QMW78139_1_2232 or lcl_CP039126_1_prot_QMW78140_1_2233

24. Sirohydrochlorin dehydrogenase (NAD), EC 1.3.1.76
   Dihydrosirohydrochlorin + NAD+ -> H+ + NADH + Sirohydrochlorin  (cytosol)
   Genes: lcl_CP039126_1_prot_QMW78139_1_2232

25. Sirohydrochlorin ferrochelatase, EC 4.99.1.4
   Fe2+ + Sirohydrochlorin -> 3 H+ + Siroheme  (cytosol)
   Genes: lcl_CP039126_1_prot_QMW78139_1_2232

26. O-Phospho-4-hydroxy-L-threonine:2-oxoglutarate aminotransferase, EC 2.6.1.52
   L-Glutamate + 2-Oxo-3-hydroxy-4-phosphobutanoate <-> 2-Oxoglutarate + O-Phospho-4-hydroxy-L-threonine  (cytosol)
   Genes: lcl_CP039126_1_prot_QMW77828_1_1889

27. 4-Hydroxy-L-threonine synthase, EC 4.2.3.1
   H2O + O-Phospho-4-hydroxy-L-threonine -> 4-Hydroxy-L-threonine + Phosphate  (cytosol)
   Genes: lcl_CP039126_1_prot_QMW78825_1_3005

28. 4-Hydroxy-L-threonine kinase, EC 2.7.1
   4-Hydroxy-L-threonine + ATP -> ADP + H+ + O-Phospho-4-hydroxy-L-threonine  (cytosol)

29. Pyridoxal 5-phosphate synthase, EC 4.3.3.6
   Glyceraldehyde 3-phosphate + L-Glutamine + D-Ribulose 5-phosphate <-> L-Glutamate + 3 H2O + H+ + Phosphate + Pyridoxal 5'-phosphate  (cytosol)
   Genes: lcl_CP039126_1_prot_QMW76752_1_717 or (lcl_CP039126_1_prot_QMW76752_1_717 and lcl_CP039126_1_prot_QMW81291_1_718)

30. Pyridoxal 5-phosphate phosphatase, EC 3.1.3.74
   H2O + Pyridoxal 5'-phosphate -> Phosphate + Pyridoxal  (cytosol)
   Genes: lcl_CP039126_1_prot_QMW79067_1_3266 or lcl_CP039126_1_prot_QMW80391_1_4733 or lcl_CP039126_1_prot_QMW81459_1_3455

31. Pyridoxal kinase, EC 2.7.1.35
   ATP + Pyridoxal -> ADP + H+ + Pyridoxal 5'-phosphate  (cytosol)

32. L-aspartate oxidase, EC 1.5.99
   L-Aspartate + Fumarate -> H+ + Iminoaspartate + Succinate  (cytosol)
   Genes: lcl_CP039126_1_prot_QMW77045_1_1030

33. Quinolinate synthase, EC 2.5.1.72
   Dihydroxyacetone phosphate + Iminoaspartate -> 2 H2O + Phosphate + Quinolinate  (cytosol)
   Genes: lcl_CP039126_1_prot_QMW77044_1_1029

34. Nicotinate-nucleotide diphosphorylase (carboxylating), EC 2.4.2.19
   2 H+ + 5-Phospho-alpha-D-ribose 1-diphosphate + Quinolinate -> CO2 + Nicotinate D-ribonucleotide + Diphosphate  (cytosol)
   Genes: lcl_CP039126_1_prot_QMW77046_1_1031

35. Erythrose 4-phosphate dehydrogenase, EC 1.2.1.72
   D-Erythrose 4-phosphate + H2O + NAD+ <-> 4-Phospho-D-erythronate + 2 H+ + NADH  (cytosol)

36. Erythronate 4-phosphate (4per) dehydrogenase, EC 1.1.1.290
   4-Phospho-D-erythronate + NAD+ <-> H+ + NADH + 2-Oxo-3-hydroxy-4-phosphobutanoate  (cytosol)

37. GDP diphosphokinase, EC 2.7.6.5
   ATP + GDP -> AMP + H+ + Guanosine 3',5'-bis(diphosphate)  (cytosol)
   Genes: lcl_CP039126_1_prot_QMW78259_1_2365 or lcl_CP039126_1_prot_QMW79037_1_3234

38. Guanosine-3',5'-bis(diphosphate) 3'-diphosphatase, EC 3.1.7.2
   H2O + Guanosine 3',5'-bis(diphosphate) -> GDP + Diphosphate  (cytosol)
   Genes: lcl_CP039126_1_prot_QMW78259_1_2365 or lcl_CP039126_1_prot_QMW79037_1_3234

39. Glutathione hydralase (periplasmic), EC 3.4.19.13
   Reduced glutathione + H2O -> Cys Gly + L-Glutamate  (periplasm)

40. GTP cyclohydrolase I, EC 3.5.4.16
   GTP + H2O -> 2-Amino-4-hydroxy-6-(erythro-1,2,3-trihydroxypropyl)dihydropteridine triphosphate + Formate + H+  (cytosol)
   Genes: lcl_CP039126_1_prot_QMW80133_1_4451

41. Dihydroneopterin triphosphate pyrophosphatase, EC 3.6.1.67
   2-Amino-4-hydroxy-6-(erythro-1,2,3-trihydroxypropyl)dihydropteridine triphosphate + H2O -> Dihydroneopterin monophosphate + H+ + Diphosphate  (cytosol)
   Genes: lcl_CP039126_1_prot_QMW76196_1_103

42. Dihydroneopterin monophosphate dephosphorylase, EC 3.6.1.-
   Dihydroneopterin monophosphate + H2O -> Dihydroneopterin + Phosphate  (cytosol)
   Genes: lcl_CP039126_1_prot_QMW76196_1_103

43. Dihydroneopterin aldolase reversible, EC 4.1.2.25
   Dihydroneopterin <-> 6-hydroxymethyl dihydropterin + Glycolaldehyde  (cytosol)

44. GTP diphosphokinase, EC 2.7.6.5
   ATP + GTP -> AMP + Guanosine 3'-diphosphate 5'-triphosphate + H+  (cytosol)
   Genes: lcl_CP039126_1_prot_QMW79037_1_3234

45. Guanosine 3'-diphosphate 5'-triphosphate 3'-diphosphatase, EC 3.1.7.2
   Guanosine 3'-diphosphate 5'-triphosphate + H2O -> GTP + Diphosphate  (cytosol)

46. Hydroxyethylthiazole kinase, EC 2.7.1.50
   4-Methyl-5-(2-hydroxyethyl)-thiazole + ATP -> 4-Methyl-5-(2-phosphoethyl)-thiazole + ADP + H+  (cytosol)
   Genes: lcl_CP039126_1_prot_QMW77832_1_1893 or lcl_CP039126_1_prot_QMW78893_1_3080 or lcl_CP039126_1_prot_QMW79291_1_3507

47. Thiamine-phosphate diphosphorylase, EC 2.5.1.3
   2-Methyl-4-amino-5-hydroxymethylpyrimidine diphosphate + 4-Methyl-5-(2-phosphoethyl)-thiazole + H+ -> Diphosphate + Thiamin monophosphate  (cytosol)
   Genes: lcl_CP039126_1_prot_QMW76352_1_275 or lcl_CP039126_1_prot_QMW78892_1_3079

48. Thiamine-phosphate kinase, EC 2.7.4.16
   ATP + Thiamin monophosphate -> ADP + Thiamine diphosphate  (cytosol)

49. Hydroxymethylpyrimidine kinase (ATP), EC 2.7.1.49
   4-Amino-5-hydroxymethyl-2-methylpyrimidine + ATP -> 4-Amino-2-methyl-5-phosphomethylpyrimidine + ADP + H+  (cytosol)
   Genes: lcl_CP039126_1_prot_QMW78890_1_3077

50. Phosphomethylpyrimidine kinase, EC 2.7.4.7
   4-Amino-2-methyl-5-phosphomethylpyrimidine + ATP -> 2-Methyl-4-amino-5-hydroxymethylpyrimidine diphosphate + ADP  (cytosol)
   Genes: lcl_CP039126_1_prot_QMW78890_1_3077

51. 2-Methyl-4-amino-5-hydroxymethylpyrimidine diphosphatase
   2-Methyl-4-amino-5-hydroxymethylpyrimidine diphosphate + H2O -> 4-Amino-2-methyl-5-phosphomethylpyrimidine + H+ + Phosphate  (cytosol)
   Genes: lcl_CP039126_1_prot_QMW79067_1_3266

52. L threonine kinase, EC 2.7.1.177
   ATP + L-Threonine -> ADP + H+ + L-Threonine O-3-phosphate  (cytosol)
   Genes: lcl_CP039126_1_prot_QMW77488_1_1521

53. NAD diphosphatase, EC 3.6.1.22, 3.6.1.9
   H2O + NAD+ -> AMP + 2 H+ + NMN  (cytosol)
   Genes: lcl_CP039126_1_prot_QMW78838_1_3019 or lcl_CP039126_1_prot_QMW79056_1_3255

54. Nicotinamide-nucleotide adenylyltransferase, EC 2.7.7.1, 2.7.7.18
   ATP + H+ + NMN -> NAD+ + Diphosphate  (cytosol)
   Genes: lcl_CP039126_1_prot_QMW78381_1_2506

55. Nicotinamide-nucleotide amidase, EC 3.5.1.42
   H2O + NMN -> Ammonium + Nicotinate D-ribonucleotide  (cytosol)
   Genes: lcl_CP039126_1_prot_QMW78635_1_2790

56. NAD kinase, EC 2.7.1.23
   ATP + NAD+ -> ADP + H+ + NADP+  (cytosol)
   Genes: lcl_CP039126_1_prot_QMW77762_1_1818

57. NAD synthase (nh3), EC 6.3.1.5, 6.3.5.1
   ATP + Deamino-NAD+ + Ammonium -> AMP + H+ + NAD+ + Diphosphate  (cytosol)
   Genes: lcl_CP039126_1_prot_QMW80410_1_4754

58. Nicotinamidase, EC 3.5.1.19
   H2O + Nicotinamide -> Nicotinate + Ammonium  (cytosol)
   Genes: lcl_CP039126_1_prot_QMW80844_1_5225

59. Nicotinic acid mononucleotide pyrophosphorylase, EC 6.3.4.21
   ATP + H2O + Nicotinate + 5-Phospho-alpha-D-ribose 1-diphosphate -> ADP + Nicotinate D-ribonucleotide + Phosphate + Diphosphate  (cytosol)
   Genes: lcl_CP039126_1_prot_QMW81076_1_5497

60. Naphthoate synthase, EC 4.1.3.36
   O-Succinylbenzoyl-CoA -> CoA + 1,4-Dihydroxy-2-naphthoate  (cytosol)
   Genes: lcl_CP039126_1_prot_QMW81246_1_62

61. 1,4-dihydroxy-2-naphthoate octaprenyltransferase
   1,4-Dihydroxy-2-naphthoate + All-trans-Octaprenyl diphosphate + H+ -> 2-Demethylmenaquinone 8 + CO2 + Diphosphate + Hydrogen  (cytosol)

62. PDBL_3
   Dihydroxyacetone phosphate + L-Glutamine + D-Ribulose 5-phosphate -> L-Glutamate + 3 H2O + H+ + Phosphate + Pyridoxal 5'-phosphate  (cytosol)
   Genes: lcl_CP039126_1_prot_QMW76752_1_717 and lcl_CP039126_1_prot_QMW81291_1_718

63. PDBL_4
   Dihydroxyacetone phosphate + L-Glutamine + Alpha-D-Ribose 5-phosphate -> L-Glutamate + 3 H2O + H+ + Phosphate + Pyridoxal 5'-phosphate  (cytosol)
   Genes: lcl_CP039126_1_prot_QMW76752_1_717 and lcl_CP039126_1_prot_QMW81291_1_718

64. Phosphopantothenoylcysteine decarboxylase, EC 4.1.1.36
   N-((R)-4-Phosphopantothenoyl)-L-cysteine + H+ -> CO2 + Pantetheine 4'-phosphate  (cytosol)

65. Pantetheine-phosphate adenylyltransferase, EC 2.7.7.3
   ATP + H+ + Pantetheine 4'-phosphate -> Dephospho-CoA + Diphosphate  (cytosol)
   Genes: lcl_CP039126_1_prot_QMW78256_1_2359

66. Dephospho-CoA kinase, EC 2.7.1.24
   ATP + Dephospho-CoA -> ADP + CoA + H+  (cytosol)
   Genes: lcl_CP039126_1_prot_QMW78015_1_2096

67. Riboflavin kinase, EC 2.7.1.26
   ATP + Riboflavin -> ADP + FMN + H+  (cytosol)
   Genes: lcl_CP039126_1_prot_QMW79405_1_3624 or lcl_CP039126_1_prot_QMW80937_1_5337

68. FMN adenylyltransferase, EC 2.7.7.2
   ATP + FMN + H+ -> FAD + Diphosphate  (cytosol)
   Genes: lcl_CP039126_1_prot_QMW80937_1_5337

69. FMN reductase, EC 1.5.1.-, 1.5.1.38, 1.5.1.39
   FMN + H+ + NADPH -> Reduced FMN + NADP+  (cytosol)
   Genes: lcl_CP039126_1_prot_QMW77000_1_982

70. Isochorismate synthase, EC 5.4.4.2
   Chorismate <-> Isochorismate  (cytosol)

71. 3-methyl-2-oxobutanoate hydroxymethyltransferase, EC 2.1.2.11
   3-Methyl-2-oxobutanoate + H2O + 5,10-Methylenetetrahydrofolate -> 2-Dehydropantoate + 5,6,7,8-Tetrahydrofolate  (cytosol)

72. 2-dehydropantoate 2-reductase, EC 1.1.1.169
   2-Dehydropantoate + H+ + NADPH -> NADP+ + (R)-Pantoate  (cytosol)
   Genes: lcl_CP039126_1_prot_QMW77991_1_2071 or lcl_CP039126_1_prot_QMW78842_1_3023

73. Pantothenate synthase, EC 6.3.2.1
   Beta-Alanine + ATP + (R)-Pantoate -> AMP + H+ + (R)-Pantothenate + Diphosphate  (cytosol)

74. Pantothenate kinase, EC 2.7.1.33
   ATP + (R)-Pantothenate -> D-4'-Phosphopantothenate + ADP + H+  (cytosol)
   Genes: lcl_CP039126_1_prot_QMW81049_1_5466

75. O-succinylbenzoate-CoA synthase, EC 4.2.1.113
   2-Succinyl-6-hydroxy-2,4-cyclohexadiene-1-carboxylate -> H2O + O-Succinylbenzoate  (cytosol)

Genes: lcl_CP039126_1_prot_QMW79067_1_3266, lcl_CP039126_1_prot_QMW78825_1_3005, lcl_CP039126_1_prot_QMW81371_1_2004, lcl_CP039126_1_prot_QMW77930_1_2005, lcl_CP039126_1_prot_QMW77931_1_2006, lcl_CP039126_1_prot_QMW77045_1_1030, lcl_CP039126_1_prot_QMW80793_1_5166, lcl_CP039126_1_prot_QMW80140_1_4460, lcl_CP039126_1_prot_QMW80134_1_4452, lcl_CP039126_1_prot_QMW80367_1_4707, lcl_CP039126_1_prot_QMW80132_1_4449, lcl_CP039126_1_prot_QMW77759_1_1815, lcl_CP039126_1_prot_QMW78224_1_2325, lcl_CP039126_1_prot_QMW78225_1_2326, lcl_CP039126_1_prot_QMW76196_1_103, lcl_CP039126_1_prot_QMW78015_1_2096, lcl_CP039126_1_prot_QMW77991_1_2071, lcl_CP039126_1_prot_QMW78842_1_3023, lcl_CP039126_1_prot_QMW77921_1_1990, lcl_CP039126_1_prot_QMW77760_1_1816, lcl_CP039126_1_prot_QMW80937_1_5337, lcl_CP039126_1_prot_QMW77000_1_982, lcl_CP039126_1_prot_QMW78141_1_2235, lcl_CP039126_1_prot_QMW78259_1_2365, lcl_CP039126_1_prot_QMW79037_1_3234, lcl_CP039126_1_prot_QMW78138_1_2231, lcl_CP039126_1_prot_QMW77733_1_1786, lcl_CP039126_1_prot_QMW80133_1_4451, lcl_CP039126_1_prot_QMW77832_1_1893, lcl_CP039126_1_prot_QMW78893_1_3080, lcl_CP039126_1_prot_QMW79291_1_3507, lcl_CP039126_1_prot_QMW78890_1_3077, lcl_CP039126_1_prot_QMW79048_1_3246, lcl_CP039126_1_prot_QMW77488_1_1521, lcl_CP039126_1_prot_QMW80136_1_4455, lcl_CP039126_1_prot_QMW79665_1_3913, lcl_CP039126_1_prot_QMW77146_1_1144, lcl_CP039126_1_prot_QMW78838_1_3019, lcl_CP039126_1_prot_QMW79056_1_3255, lcl_CP039126_1_prot_QMW77762_1_1818, lcl_CP039126_1_prot_QMW80410_1_4754, lcl_CP039126_1_prot_QMW81076_1_5497, lcl_CP039126_1_prot_QMW78381_1_2506, lcl_CP039126_1_prot_QMW78635_1_2790, lcl_CP039126_1_prot_QMW80844_1_5225, lcl_CP039126_1_prot_QMW77046_1_1031, lcl_CP039126_1_prot_QMW81246_1_62, lcl_CP039126_1_prot_QMW77828_1_1889, lcl_CP039126_1_prot_QMW76752_1_717, lcl_CP039126_1_prot_QMW81291_1_718, lcl_CP039126_1_prot_QMW81049_1_5466, lcl_CP039126_1_prot_QMW81381_1_2234, lcl_CP039126_1_prot_QMW78256_1_2359, lcl_CP039126_1_prot_QMW80391_1_4733, lcl_CP039126_1_prot_QMW81459_1_3455, lcl_CP039126_1_prot_QMW77044_1_1029, lcl_CP039126_1_prot_QMW79405_1_3624, lcl_CP039126_1_prot_QMW78139_1_2232, lcl_CP039126_1_prot_QMW76352_1_275, lcl_CP039126_1_prot_QMW78892_1_3079, lcl_CP039126_1_prot_QMW78140_1_2233

Subsystem: Cofactor and Prosthetic Group Biosynthesis